Lactobacillus salivarius strain KLW009 (Tjmoutinho/Lactobacillus): Valine, leucine and isoleucine degradation
Organism: Ligilactobacillus salivarius
6 reactions and 2 genes.
The model file names no subsystems; reactions are grouped by the subsystem or pathway that their identifiers have in BiGG, VMH, KEGG or MetaCyc, so a group may be only a fragment of its pathway.

- NAD + 2-methyl-3-hydroxy-butyryl-CoA <-> NADH + H+ + 2-Methylacetoacetyl-CoA in the cytosol. (2S,3S)-3-hydroxy-2-methylbutanoyl-CoA:NAD+ oxidoreductase (EC 1.1.1.178, 1.1.1.35), encoded by 1624__SBML_DOTcSBML_DOT__peg_._1994 or 1624__SBML_DOTcSBML_DOT__peg_._1994.
- 2-Oxoglutarate + L-Isoleucine <-> L-Glutamate + 3MOP in the cytosol. L-Isoleucine:2-oxoglutarate aminotransferase (EC 2.6.1.42), encoded by 1624__SBML_DOTcSBML_DOT__peg_._1891.
- 2-Oxoglutarate + L-Valine <-> L-Glutamate + 3-Methyl-2-oxobutanoate in the cytosol. L-Valine:2-oxoglutarate aminotransferase (EC 2.6.1.42, 2.6.1.6), encoded by 1624__SBML_DOTcSBML_DOT__peg_._1891.
- 2-Oxoglutarate + L-Leucine <-> L-Glutamate + 4MOP in the cytosol. L-Leucine:2-oxoglutarate aminotransferase (EC 2.6.1.42, 2.6.1.6, 2.6.1.67), encoded by 1624__SBML_DOTcSBML_DOT__peg_._1891.
- 2-methyl-3-hydroxy-butyryl-CoA -> H2O + Tiglyl-CoA in the cytosol. (2S,3S)-3-Hydroxy-2-methylbutanoyl-CoA hydro-liase (EC 4.2.1.17), no gene assigned.
- Acetyl-CoA + Propionyl-CoA -> CoA + 2-Methylacetoacetyl-CoA in the cytosol. acetyl-CoA:propanoyl-CoA 2-C-acetyltransferase (EC 2.3.1.16, 2.3.1.9), no gene assigned.